847.8 (emmamglass/ProbioticsAndWomensHealth): Riboflavin metabolism
Organism: Oxalobacter formigenes
10 reactions and 14 genes.
The model file names no subsystems; reactions are grouped by the subsystem or pathway that their identifiers have in BiGG, VMH, KEGG or MetaCyc, so a group may be only a fragment of its pathway.
Gene identifiers with a prefix, such as ofo:BRW83_1491, appear to be sequence matches in KEGG and can belong to other species.

1. 3,4-Dihydroxy-2-butanone 4-phosphate synthase (rxn32814_c), EC 4.1.99.12
   D-Ribulose5-phosphate -> Formate + 3-4-dihydroxy-2-butanone4-phosphate + H+  (cytosol)
   Genes: ofo:BRW83_1491 or ofo:BRW83_0370

2. 5-amino-6-(D-ribitylamino)uracil butanedionetransferase (rxn32021_c), EC 2.5.1.78
   4--1-D-Ribitylamino-5-aminouracil + 3-4-dihydroxy-2-butanone4-phosphate -> 6-7-Dimethyl-8--1-D-ribityllumazine + 2 H2O + Phosphate + H+  (cytosol)
   Genes: ofo:BRW83_0369

3. 6,7-Dimethyl-8-(1-D-ribityl)lumazine:6,7-dimethyl-8-(1-D-ribityl) (rxn32591_c), EC 2.5.1.9
   H+ + 2 6-7-Dimethyl-8--1-D-ribityllumazine -> Riboflavin + 4--1-D-Ribitylamino-5-aminouracil  (cytosol)
   Genes: ofo:BRW83_0336

4. ATP:riboflavin 5'-phosphotransferase (rxn32424_c), EC 2.7.1.26
   Riboflavin + ATP <-> ADP + FMN  (cytosol)
   Genes: ofo:BRW83_2240 or sbr:SY1_23010

5. ATP:FMN adenylyltransferase (rxn33129_c), EC 2.7.7.2
   ATP + FMN -> PPi + FAD  (cytosol)
   Genes: ofo:BRW83_2240 or sbr:SY1_23010

6. Fmn Hydrolase (rxn38689_c), EC 3.1.3.-, 3.1.3.102, 3.1.3.2
   H2O + FMN -> Phosphate + H+ + Riboflavin  (cytosol)
   Genes: ofo:BRW83_1278 or ofo:BRW83_1307 or ofo:BRW83_1470 or erm:EYR00_04730

7. 5-Amino-6-(5-Phosphoribitylamino)Uracil:Nadp+ 1'-Oxidoreductase (rxn33143_c), EC 1.1.1.193
   5-Amino-6--5-phosphoribitylaminouracil + NADP <-> NADPH + H+ + 5-Amino-6--5-phosphoribosylaminouracil  (cytosol)
   Genes: ofo:BRW83_0335 or mno:Mnod_6142

8. GTP 7,8-8,9-dihydrolase (diphosphate-forming) (rxn32287_c), EC 3.5.4.25
   3 H2O + GTP -> PPi + Formate + 3 H+ + 2,5-Diamino-6-(5'-phosphoribosylamino)-4-pyrimidineone  (cytosol)
   Genes: arn:CGK93_10245 or ofo:BRW83_0370

9. 2,5-Diamino-6-hydroxy-4-(5-phosphoribosylamino)-pyrimidine 2-aminohydrolase (rxn32932_c), EC 3.5.4.26
   2,5-Diamino-6-(5'-phosphoribosylamino)-4-pyrimidineone + H2O + H+ -> 5-Amino-6--5-phosphoribosylaminouracil + NH3  (cytosol)
   Genes: ofo:BRW83_0335

10. 5-amino-6-(5-phosphoribitylamino)uracil phosphatase (rxn31834_c), EC 3.1.3.-, 3.1.3.104
   H2O + 5-Amino-6--5-phosphoribitylaminouracil -> Phosphate + 4--1-D-Ribitylamino-5-aminouracil  (cytosol)
   Genes: vig:BKP57_17365 or erm:EYR00_04730